One subsystem of 28026.1097 (emmamglass/ProbioticsAndWomensHealth), a genome-scale metabolic model of Bifidobacterium pseudocatenulatum: 3 reactions and 4 genes.
The model file names no subsystems; reactions are grouped by the subsystem or pathway that their identifiers have in BiGG, VMH, KEGG or MetaCyc, so a group may be only a fragment of its pathway.
Identifiers like bpsc:BBPC_1267 are KEGG genes, often of other species, which seem to stand in for this genome's matching genes.

reaction | equation | compartment | EC | gene rule | PMID
UDP-N-acetylmuramate:L-alanine ligase (ADP-forming) | ATP + L-Alanine + UDP-MurNAc → ADP + Phosphate + H+ + UDP-N-acetylmuramoyl-L-alanine | cytosol | 6.3.2.8 | bpsc:BBPC_1267 | -
UDP-N-acetylmuramoyl-L-alanine:D-glutamate ligase(ADP-forming) | UDP-N-acetylmuramoyl-L-alanine + D-Glutamate + ATP → UDP-N-acetylmuramoyl-L-alanyl-D-glutamate + ADP + Phosphate + H+ | cytosol | 6.3.2.9 | cari:FNU76_10385 or bka:AH68_07410 | -
Glutamate Racemase | L-Glutamate ⇌ D-Glutamate | cytosol | 5.1.1.3 | bpsc:BBPC_1348 | -

Subsystem: D-Glutamine and D-glutamate metabolism